Pathway: Biosynthesis of secondary metabolites - Skermanella rosea (part 3 of 3)
KEGG pathway sroe01110
Organism: Skermanella rosea (Prokaryotes > Bacteria > Alphaproteobacteria > Skermanella)
The steps and any description are KEGG's general ones. This genome's genes are matched to them by orthology.

[Further reactions]
  sn-Glycerol 3-phosphate <=> 1-Acyl-sn-glycerol 3-phosphate. Acyl phosphate + sn-Glycerol 3-phosphate <=> 1-Acyl-sn-glycerol 3-phosphate + Orthophosphate (R12241, EC 2.3.1.275). Catalysed by acyl phosphate:glycerol-3-phosphate acyltransferase: plsY (JL101_013430).
  D-Ribulose 5-phosphate <=> D-Xylulose 5-phosphate (R01529, EC 5.1.3.1). Catalysed by ribulose-phosphate 3-epimerase: rpe (JL101_001175), rpe (JL101_028200).
  2-Polyprenyl-6-methoxy-1,4-benzoquinone <=> 2-Polyprenyl-3-methyl-6-methoxy-1,4-benzoquinone. 2-Polyprenyl-6-methoxy-1,4-benzoquinone + S-Adenosyl-L-methionine <=> 2-Polyprenyl-3-methyl-6-methoxy-1,4-benzoquinone + S-Adenosyl-L-homocysteine (R08774). Catalysed by demethylmenaquinone methyltransferase / 2-methoxy-6-polyprenyl-1,4-benzoquinol methylase: ubiE.
  D-Fructose 6-phosphate <=> D-Fructose 1,6-bisphosphate. ATP + D-Fructose 6-phosphate <=> ADP + D-Fructose 1,6-bisphosphate (R00756, EC 2.7.1.11). Catalysed by ATP-dependent phosphofructokinase / diphosphate-dependent phosphofructokinase: JL101_019330.
  D-Fructose 1,6-bisphosphate <=> Glycerone phosphate + D-Glyceraldehyde 3-phosphate (R01068, EC 4.1.2.13). Catalysed by fructose-bisphosphate aldolase, class II: fba (JL101_001150); fructose-bisphosphate aldolase, class I: JL101_019605.
  D-Glyceraldehyde 3-phosphate <=> Glycerone phosphate (R01015, EC 5.3.1.1). Catalysed by triosephosphate isomerase (TIM): tpiA (JL101_012235).
  D-Glyceraldehyde 3-phosphate <=> 3-Phospho-D-glyceroyl phosphate. D-Glyceraldehyde 3-phosphate + Orthophosphate + NAD+ <=> 3-Phospho-D-glyceroyl phosphate + NADH + H+ (R01061, EC 1.2.1.12). Catalysed by glyceraldehyde 3-phosphate dehydrogenase (phosphorylating): gap (JL101_008835).
  D-Glyceraldehyde 3-phosphate + D-Fructose 6-phosphate <=> D-Erythrose 4-phosphate + D-Xylulose 5-phosphate. D-Fructose 6-phosphate + D-Glyceraldehyde 3-phosphate <=> D-Erythrose 4-phosphate + D-Xylulose 5-phosphate (R01067, EC 2.2.1.1). Catalysed by transketolase: JL101_031800, JL101_031805.
  D-Glyceraldehyde 3-phosphate + Sedoheptulose 7-phosphate <=> D-Xylulose 5-phosphate + D-Ribose 5-phosphate. Sedoheptulose 7-phosphate + D-Glyceraldehyde 3-phosphate <=> D-Ribose 5-phosphate + D-Xylulose 5-phosphate (R01641, EC 2.2.1.1). Catalysed by transketolase: JL101_031800, JL101_031805.
  D-Ribose 5-phosphate <=> D-Ribulose 5-phosphate (R01056, EC 5.3.1.6). Catalysed by ribose 5-phosphate isomerase B: rpiB (JL101_001320), rpiB (JL101_031570).
  D-Glyceraldehyde 3-phosphate + Sedoheptulose 7-phosphate <=> D-Erythrose 4-phosphate + D-Fructose 6-phosphate. Sedoheptulose 7-phosphate + D-Glyceraldehyde 3-phosphate <=> D-Erythrose 4-phosphate + D-Fructose 6-phosphate (R08575, EC 2.2.1.2). Catalysed by transaldolase: fsa (JL101_001550).
  D-Fructose 6-phosphate <=> D-Fructose 1,6-bisphosphate. D-Fructose 1,6-bisphosphate + H2O <=> D-Fructose 6-phosphate + Orthophosphate (R00762, EC 3.1.3.11). Catalysed by fructose-1,6-bisphosphatase I: JL101_001165; fructose-1,6-bisphosphatase II / sedoheptulose-1,7-bisphosphatase: glpX (JL101_009965).
  D-Fructose 6-phosphate <=> D-Fructose 1,6-bisphosphate. Diphosphate + D-Fructose 6-phosphate <=> Orthophosphate + D-Fructose 1,6-bisphosphate (R00764, EC 2.7.1.90). Catalysed by ATP-dependent phosphofructokinase / diphosphate-dependent phosphofructokinase: JL101_019330.
  2-Oxoadipate <=> Glutaryl-CoA. 2-Oxoadipate + CoA + NAD+ <=> Glutaryl-CoA + CO2 + NADH + H+ (R01933, EC 1.2.1.-). Catalysed by dihydrolipoyl dehydrogenase: lpdA; 2-oxoglutarate dehydrogenase E2 component (dihydrolipoamide succinyltransferase): odhB.
  Glutaryl-CoA <=> Crotonoyl-CoA. Glutaryl-CoA + Electron-transferring flavoprotein <=> Crotonoyl-CoA + Reduced electron-transferring flavoprotein + CO2 (R02488, EC 1.3.8.6). Catalysed by glutaryl-CoA dehydrogenase: JL101_015085.
  Indole <=> L-Tryptophan. L-Serine + Indole <=> L-Tryptophan + H2O (R00674, EC 4.2.1.20). Catalysed by tryptophan synthase alpha chain: trpA; tryptophan synthase beta chain: trpB.
  L-Arginine <=> Urea + L-Ornithine. L-Arginine + H2O <=> L-Ornithine + Urea (R00551, EC 3.5.3.1). Catalysed by arginase: rocF (JL101_028795).
  Urea <=> Urea-1-carboxylate. ATP + Urea + HCO3- <=> ADP + Orthophosphate + Urea-1-carboxylate (R00774, EC 6.3.4.6). Catalysed by urea/guanidine carboxylase: uca (JL101_001075).
  Urea-1-carboxylate <=> CO2. Urea-1-carboxylate + H2O <=> 2 CO2 + 2 Ammonia (R00005, EC 3.5.1.54). Catalysed by allophanate hydrolase: atzF (JL101_001070), atzF (JL101_001870).
  Agmatine <=> N-Carbamoylputrescine. Agmatine + H2O <=> N-Carbamoylputrescine + Ammonia (R01416, EC 3.5.3.12). Catalysed by agmatine deiminase: aguA (JL101_019650).
  Propanoyl-CoA <=> (S)-Methylmalonyl-CoA. ATP + Propanoyl-CoA + HCO3- <=> ADP + Orthophosphate + (S)-Methylmalonyl-CoA (R01859, EC 6.4.1.3). Catalysed by propionyl-CoA carboxylase alpha subunit: JL101_014240.
  Prephenate <=> 3-(4-Hydroxyphenyl)pyruvate. Prephenate + NAD+ <=> 3-(4-Hydroxyphenyl)pyruvate + CO2 + NADH + H+ (R01728, EC 1.3.1.12). Catalysed by cyclohexadieny/prephenate dehydrogenase: JL101_015605.
  Isocitrate <=> Oxalosuccinate. Isocitrate + NADP+ <=> Oxalosuccinate + NADPH + H+ (R01899, EC 1.1.1.42). Catalysed by isocitrate dehydrogenase: JL101_002320.
  Oxalosuccinate <=> 2-Oxoglutarate. Oxalosuccinate <=> 2-Oxoglutarate + CO2 (R00268, EC 1.1.1.42). Catalysed by isocitrate dehydrogenase: JL101_002320.
  (S)-Malate <=> Fumarate. (S)-Malate <=> Fumarate + H2O (R01082, EC 4.2.1.2). Catalysed by fumarate hydratase, class I: JL101_033970; fumarate hydratase, class II: fumC (JL101_019385).
  D-Glucose 1-phosphate <=> alpha-D-Glucose 6-phosphate (R00959, EC 5.4.2.2). Catalysed by phosphoglucomutase: JL101_020235.
  alpha-D-Glucose 6-phosphate <=> beta-D-Glucose 6-phosphate (R02739, EC 5.3.1.9). Catalysed by glucose-6-phosphate isomerase: pgi (JL101_005685).
  beta-D-Glucose 6-phosphate <=> D-Glucono-1,5-lactone 6-phosphate. beta-D-Glucose 6-phosphate + NADP+ <=> D-Glucono-1,5-lactone 6-phosphate + NADPH + H+ (R02736, EC 1.1.1.363, 1.1.1.49). Catalysed by glucose-6-phosphate 1-dehydrogenase: zwf (JL101_009055).
  beta-D-Glucose 6-phosphate <=> D-Glucono-1,5-lactone 6-phosphate. beta-D-Glucose 6-phosphate + NAD+ <=> D-Glucono-1,5-lactone 6-phosphate + NADH + H+ (R10907, EC 1.1.1.363). Catalysed by glucose-6-phosphate 1-dehydrogenase: zwf.
  alpha-D-Glucose 6-phosphate <=> beta-D-Fructose 6-phosphate (R02740, EC 5.3.1.9). Catalysed by glucose-6-phosphate isomerase: pgi.
  alpha-D-Glucose 6-phosphate <=> D-Fructose 6-phosphate (R13199, EC 5.3.1.9). Catalysed by glucose-6-phosphate isomerase: pgi.
  D-Glucose 1-phosphate <=> D-Glucose 6-phosphate (R08639, EC 5.4.2.2). Catalysed by phosphoglucomutase: JL101_020235.
  D-Glucose 6-phosphate <=> D-Glucose. ATP + D-Glucose <=> ADP + D-Glucose 6-phosphate (R00299, EC 2.7.1.2). Catalysed by glucokinase: JL101_021335.
  D-Glucono-1,5-lactone <=> D-Gluconic acid. D-Glucono-1,5-lactone + H2O <=> D-Gluconic acid (R01519, EC 3.1.1.17). Catalysed by gluconolactonase: JL101_006970, JL101_013520.
  D-Glucose 6-phosphate <=> D-Fructose 6-phosphate (R00771, EC 5.3.1.9). Catalysed by glucose-6-phosphate isomerase: pgi.
  D-Glucose 6-phosphate <=> 1D-myo-Inositol 3-phosphate (R07324, EC 5.5.1.4). Catalysed by myo-inositol-1-phosphate synthase: JL101_004445, JL101_016260.
  1D-myo-Inositol 3-phosphate <=> myo-Inositol. 1D-myo-Inositol 3-phosphate + H2O <=> myo-Inositol + Orthophosphate (R01187, EC 3.1.3.25). Catalysed by myo-inositol-1(or 4)-monophosphatase: JL101_019115, JL101_021605.
  myo-Inositol <=> 2,4,6/3,5-Pentahydroxycyclohexanone. myo-Inositol + NAD+ <=> 2,4,6/3,5-Pentahydroxycyclohexanone + NADH + H+ (R01183, EC 1.1.1.18). Catalysed by myo-inositol 2-dehydrogenase / D-chiro-inositol 1-dehydrogenase: iolG (JL101_014910).
  Starch <=> D-Glucose 1-phosphate. Starch + Orthophosphate <=> Amylose + D-Glucose 1-phosphate (R02111, EC 2.4.1.1). Catalysed by glycogen phosphorylase: JL101_009540, glgP (JL101_013025), glgP (JL101_027505); 4-alpha-glucanotransferase: malQ (JL101_006835), malQ (JL101_013915).
  Starch <=> Maltose + Dextrin. Starch <=> Dextrin + Maltose (R02112, EC 3.2.1.1). Catalysed by maltose alpha-D-glucosyltransferase / alpha-amylase: treS (JL101_013945).
  Maltodextrin <=> Maltose. Maltodextrin + H2O <=> Maltose (R11262, EC 3.2.1.1). Catalysed by maltose alpha-D-glucosyltransferase / alpha-amylase: treS.
  L-Homoserine <=> O-Succinyl-L-homoserine. Succinyl-CoA + L-Homoserine <=> CoA + O-Succinyl-L-homoserine (R01777, EC 2.3.1.46). Catalysed by homoserine O-acetyltransferase/O-succinyltransferase: JL101_011955, JL101_015620.
  O-Succinyl-L-homoserine <=> Succinate + L-Cystathionine. O-Succinyl-L-homoserine + L-Cysteine <=> L-Cystathionine + Succinate (R03260, EC 2.5.1.48). Catalysed by cystathionine gamma-synthase: JL101_013350.
  Succinate <=> Succinyl-CoA. ATP + Succinate + CoA <=> ADP + Orthophosphate + Succinyl-CoA (R00405, EC 6.2.1.5). Catalysed by succinyl-CoA synthetase alpha subunit: sucD (JL101_001495), sucD (JL101_030485); succinyl-CoA synthetase beta subunit: sucC (JL101_001490), sucC (JL101_030480).
  Succinate <=> Fumarate. Quinone + Succinate <=> Hydroquinone + Fumarate (R02164, EC 1.3.5.1). Catalysed by succinate dehydrogenase flavoprotein subunit: sdhA (JL101_014465); succinate dehydrogenase iron-sulfur subunit: JL101_014470; succinate dehydrogenase cytochrome b subunit: sdhC (JL101_014455); succinate dehydrogenase membrane anchor subunit: sdhD (JL101_014460).
  L-Threonine <=> 2-Oxobutanoate. L-Threonine <=> 2-Oxobutanoate + Ammonia (R00996, EC 4.3.1.19). Catalysed by threonine dehydratase: JL101_008385.
  Penicillin <=> Penicilloic acid. Penicillin + H2O <=> Penicilloic acid (R06363, EC 3.5.2.6). Catalysed by beta-lactamase class A: bla (JL101_002725).
  Fe-coproporphyrin III <=> Coproporphyrin III. Fe-coproporphyrin III + 2 H+ <=> Coproporphyrin III + Fe2+ (R11329, EC 4.99.1.9). Catalysed by protoporphyrin/coproporphyrin ferrochelatase: hemH.
  Aminofructose 6-phosphate <=> Iminoerythrose 4-phosphate. Aminofructose 6-phosphate + D-Ribose 5-phosphate <=> Iminoerythrose 4-phosphate + Sedoheptulose 7-phosphate (R06590, EC 2.2.1.1). Catalysed by transketolase: JL101_031800, JL101_031805.
  4,4'-Diaponeurosporene <=> 4,4'-Diaponeurosporenic acid. 4,4'-Diaponeurosporene + 3 Reduced acceptor + 3 Oxygen <=> 4,4'-Diaponeurosporenic acid + 3 Acceptor + 4 H2O (R07654). Catalysed by diapolycopene oxygenase: crtI (JL101_000380).
  4,4'-Diapolycopene <=> 4,4'-Diapolycopenedial. 4,4'-Diapolycopene + 4 Reduced acceptor + 4 Oxygen <=> 4,4'-Diapolycopenedial + 4 Acceptor + 6 H2O (R09671, EC 1.14.99.44). Catalysed by diapolycopene oxygenase: crtI.
  AMP <=> ADP. ATP + AMP <=> 2 ADP (R00127, EC 2.7.4.3). Catalysed by adenylate kinase: JL101_006020.
  IMP <=> 1-(5'-Phosphoribosyl)-5-formamido-4-imidazolecarboxamide. IMP + H2O <=> 1-(5'-Phosphoribosyl)-5-formamido-4-imidazolecarboxamide (R01127, EC 3.5.4.10). Catalysed by phosphoribosylaminoimidazolecarboxamide formyltransferase / IMP cyclohydrolase: purH (JL101_028210).
  IMP <=> Xanthosine 5'-phosphate. IMP + NAD+ + H2O <=> Xanthosine 5'-phosphate + NADH + H+ (R01130, EC 1.1.1.205). Catalysed by IMP dehydrogenase: guaB (JL101_011320).
  Xanthosine 5'-phosphate <=> Xanthine. Xanthosine 5'-phosphate + Diphosphate <=> Xanthine + 5-Phospho-alpha-D-ribose 1-diphosphate (R02142, EC 2.4.2.22). Catalysed by xanthine phosphoribosyltransferase: gpt (JL101_000650).
  Xanthosine 5'-phosphate <=> Xanthosine. Xanthosine 5'-phosphate + H2O <=> Xanthosine + Orthophosphate (R02719, EC 3.1.3.5). Catalysed by 5'/3'-nucleotidase: surE (JL101_015710), surE (JL101_016655); 5'-nucleotidase / UDP-sugar diphosphatase: JL101_022105.
  Xanthosine <=> Xanthine. Xanthosine + Orthophosphate <=> Xanthine + alpha-D-Ribose 1-phosphate (R02297, EC 2.4.2.1). Catalysed by purine-nucleoside phosphorylase: JL101_023305.
  Sulfate <=> Adenylyl sulfate. ATP + Sulfate <=> Diphosphate + Adenylyl sulfate (R00529, EC 2.7.7.4). Catalysed by bifunctional enzyme CysN/CysC: cysC (JL101_025140), cysC (JL101_031330); sulfate adenylyltransferase subunit 2: cysD (JL101_025135), cysD (JL101_031335).
  L-Asparagine <=> L-Aspartate. ATP + L-Aspartate + L-Glutamine + H2O <=> AMP + Diphosphate + L-Asparagine + L-Glutamate (R00578, EC 6.3.5.4). Catalysed by asparagine synthase (glutamine-hydrolysing): JL101_003255.
  (S)-Lactate <=> Pyruvate. (S)-Lactate + NAD+ <=> Pyruvate + NADH + H+ (R00703, EC 1.1.1.27). Catalysed by L-lactate dehydrogenase: JL101_003460.
  Ethanol <=> Acetaldehyde. Ethanol + NAD+ <=> Acetaldehyde + NADH + H+ (R00754, EC 1.1.1.1). Catalysed by S-(hydroxymethyl)glutathione dehydrogenase / alcohol dehydrogenase: JL101_020095; alcohol dehydrogenase, propanol-preferring: JL101_026485; alcohol / (R,R)-butanediol / aldehyde dehydrogenase: JL101_030410.
  5-Phosphoribosylamine <=> 5-Phospho-alpha-D-ribose 1-diphosphate. 5-Phosphoribosylamine + Diphosphate + L-Glutamate <=> L-Glutamine + 5-Phospho-alpha-D-ribose 1-diphosphate + H2O (R01072, EC 2.4.2.14). Catalysed by amidophosphoribosyltransferase: purF (JL101_007335).
  L-Leucine <=> 4-Methyl-2-oxopentanoate. L-Leucine + 2-Oxoglutarate <=> 4-Methyl-2-oxopentanoate + L-Glutamate (R01090, EC 2.6.1.42). Catalysed by branched-chain amino acid aminotransferase: JL101_016325, JL101_034965.
  Butanoyl-CoA <=> Crotonoyl-CoA. Butanoyl-CoA + FAD <=> FADH2 + Crotonoyl-CoA (R01175, EC 1.3.8.1, 1.3.8.7). Catalysed by butyryl-CoA dehydrogenase: JL101_000445; acyl-CoA dehydrogenase: JL101_010505.
  Phenyllactate <=> Phenylpyruvate. Phenyllactate + NAD+ <=> Phenylpyruvate + NADH + H+ (R01370, EC 1.1.1.237). Catalysed by hydroxycarboxylate dehydrogenase B: JL101_023045.
  Phenyllactate <=> Phenylpyruvate. Phenyllactate + NADP+ <=> Phenylpyruvate + NADPH + H+ (R01371, EC 1.1.1.237). Catalysed by hydroxycarboxylate dehydrogenase B: JL101_023045.
  beta-D-Glucose <=> beta-D-Glucose 6-phosphate. ATP + beta-D-Glucose <=> ADP + beta-D-Glucose 6-phosphate (R01600, EC 2.7.1.2). Catalysed by glucokinase: JL101_021335.
  Apo-[acyl-carrier protein] <=> Acyl-carrier protein. CoA + Apo-[acyl-carrier protein] <=> Adenosine 3',5'-bisphosphate + Acyl-carrier protein (R01625, EC 2.7.8.7). Catalysed by holo-[acyl-carrier protein] synthase: acpS (JL101_014085).
  alpha-D-Glucose <=> alpha-D-Glucose 6-phosphate. ATP + alpha-D-Glucose <=> ADP + alpha-D-Glucose 6-phosphate (R01786, EC 2.7.1.2). Catalysed by glucokinase: JL101_021335.
  Prunasin <=> Mandelonitrile. Prunasin + H2O <=> Mandelonitrile + D-Glucose (R02558, EC 3.2.1.21). Catalysed by beta-glucosidase: JL101_015000, JL101_034125.
  (R,R)-Butane-2,3-diol <=> (R)-Acetoin. (R,R)-Butane-2,3-diol + NAD+ <=> (R)-Acetoin + NADH + H+ (R02946, EC 1.1.1.4). Catalysed by meso-butanediol dehydrogenase / (S,S)-butanediol dehydrogenase / diacetyl reductase: JL101_020450, JL101_032815; alcohol / (R,R)-butanediol / aldehyde dehydrogenase: JL101_030410.
  Prunasin <=> Amygdalin. Prunasin + D-Glucose <=> Amygdalin + H2O (R02985, EC 3.2.1.21). Catalysed by beta-glucosidase: JL101_015000, JL101_034125.
  (S)-3-Hydroxybutanoyl-CoA <=> Crotonoyl-CoA. (S)-3-Hydroxybutanoyl-CoA <=> Crotonoyl-CoA + H2O (R03026, EC 4.2.1.17). Catalysed by enoyl-CoA hydratase: JL101_028645.
  (S)-2-Methylbutanoyl-CoA <=> 2-Methylbut-2-enoyl-CoA. (S)-2-Methylbutanoyl-CoA + Acceptor <=> 2-Methylbut-2-enoyl-CoA + Reduced acceptor (R03172, EC 1.3.8.1, 1.3.8.7). Catalysed by butyryl-CoA dehydrogenase: JL101_000445; acyl-CoA dehydrogenase: JL101_010505.
  (R)-3-(4-Hydroxyphenyl)lactate <=> 3-(4-Hydroxyphenyl)pyruvate. (R)-3-(4-Hydroxyphenyl)lactate + NAD+ <=> 3-(4-Hydroxyphenyl)pyruvate + NADH + H+ (R03337, EC 1.1.1.237). Catalysed by hydroxycarboxylate dehydrogenase B: JL101_023045.
  (R)-3-(4-Hydroxyphenyl)lactate <=> 3-(4-Hydroxyphenyl)pyruvate. (R)-3-(4-Hydroxyphenyl)lactate + NADP+ <=> 3-(4-Hydroxyphenyl)pyruvate + NADPH + H+ (R03339, EC 1.1.1.237). Catalysed by hydroxycarboxylate dehydrogenase B: JL101_023045.
  (S,S)-Butane-2,3-diol <=> (S)-Acetoin. (S,S)-Butane-2,3-diol + NAD+ <=> (S)-Acetoin + NADH + H+ (R03707, EC 1.1.1.76). Catalysed by meso-butanediol dehydrogenase / (S,S)-butanediol dehydrogenase / diacetyl reductase: JL101_020450, JL101_032815; meso-butanediol dehydrogenase / (S,S)-butanediol dehydrogenase / diacetyl reductase: JL101_014795.
  5-Phosphoribosylamine <=> 5'-Phosphoribosylglycinamide. ATP + 5-Phosphoribosylamine + Glycine <=> ADP + Orthophosphate + 5'-Phosphoribosylglycinamide (R04144, EC 6.3.4.13). Catalysed by phosphoribosylamine---glycine ligase: purD (JL101_007945).
  5'-Phosphoribosylglycinamide <=> 5'-Phosphoribosyl-N-formylglycinamide. 10-Formyltetrahydrofolate + 5'-Phosphoribosylglycinamide <=> Tetrahydrofolate + 5'-Phosphoribosyl-N-formylglycinamide (R04325, EC 2.1.2.2). Catalysed by phosphoribosylglycinamide formyltransferase 1: purN (JL101_007450).
  5'-Phosphoribosyl-N-formylglycinamide <=> 2-(Formamido)-N1-(5'-phosphoribosyl)acetamidine. ATP + 5'-Phosphoribosyl-N-formylglycinamide + L-Glutamine + H2O <=> ADP + Orthophosphate + 2-(Formamido)-N1-(5'-phosphoribosyl)acetamidine + L-Glutamate (R04463, EC 6.3.5.3). Catalysed by phosphoribosylformylglycinamidine synthase subunit PurS: purS (JL101_011670); phosphoribosylformylglycinamidine synthase subunit PurQ / glutaminase: purQ; phosphoribosylformylglycinamidine synthase subunit PurL: purL (JL101_011625).
  2-(Formamido)-N1-(5'-phosphoribosyl)acetamidine <=> Aminoimidazole ribotide. ATP + 2-(Formamido)-N1-(5'-phosphoribosyl)acetamidine <=> ADP + Orthophosphate + Aminoimidazole ribotide (R04208, EC 6.3.3.1). Catalysed by phosphoribosylformylglycinamidine cyclo-ligase: purM (JL101_007445).
  5-Carboxyamino-1-(5-phospho-D-ribosyl)imidazole <=> 1-(5-Phospho-D-ribosyl)-5-amino-4-imidazolecarboxylate (R07405, EC 5.4.99.18). Catalysed by 5-(carboxyamino)imidazole ribonucleotide mutase: purE (JL101_019320).
  1-(5-Phospho-D-ribosyl)-5-amino-4-imidazolecarboxylate <=> 1-(5'-Phosphoribosyl)-5-amino-4-(N-succinocarboxamide)-imidazole. ATP + 1-(5-Phospho-D-ribosyl)-5-amino-4-imidazolecarboxylate + L-Aspartate <=> ADP + Orthophosphate + 1-(5'-Phosphoribosyl)-5-amino-4-(N-succinocarboxamide)-imidazole (R04591, EC 6.3.2.6). Catalysed by phosphoribosylaminoimidazole-succinocarboxamide synthase: JL101_011675.
  1-(5'-Phosphoribosyl)-5-amino-4-(N-succinocarboxamide)-imidazole <=> 1-(5'-Phosphoribosyl)-5-amino-4-imidazolecarboxamide. 1-(5'-Phosphoribosyl)-5-amino-4-(N-succinocarboxamide)-imidazole <=> Fumarate + 1-(5'-Phosphoribosyl)-5-amino-4-imidazolecarboxamide (R04559, EC 4.3.2.2). Catalysed by adenylosuccinate lyase: purB (JL101_011690).
  1-(5'-Phosphoribosyl)-5-amino-4-imidazolecarboxamide <=> 1-(5'-Phosphoribosyl)-5-formamido-4-imidazolecarboxamide. 10-Formyltetrahydrofolate + 1-(5'-Phosphoribosyl)-5-amino-4-imidazolecarboxamide <=> Tetrahydrofolate + 1-(5'-Phosphoribosyl)-5-formamido-4-imidazolecarboxamide (R04560, EC 2.1.2.3). Catalysed by phosphoribosylaminoimidazolecarboxamide formyltransferase / IMP cyclohydrolase: purH.
  (2S,3S)-3-Hydroxy-2-methylbutanoyl-CoA <=> 2-Methylbut-2-enoyl-CoA. (2S,3S)-3-Hydroxy-2-methylbutanoyl-CoA <=> 2-Methylbut-2-enoyl-CoA + H2O (R04204, EC 4.2.1.17). Catalysed by enoyl-CoA hydratase: JL101_028645.
  2-Octaprenyl-6-methoxy-1,4-benzoquinone <=> 2-Octaprenyl-3-methyl-6-methoxy-1,4-benzoquinone. 2-Octaprenyl-6-methoxy-1,4-benzoquinone + S-Adenosyl-L-methionine <=> 2-Octaprenyl-3-methyl-6-methoxy-1,4-benzoquinone + S-Adenosyl-L-homocysteine (R04990). Catalysed by demethylmenaquinone methyltransferase / 2-methoxy-6-polyprenyl-1,4-benzoquinol methylase: ubiE.
  Ethanol <=> Acetaldehyde. Ethanol + 2 Ferricytochrome c <=> 2 Ferrocytochrome c + Acetaldehyde + 2 H+ (R05198, EC 1.1.2.8). Catalysed by alcohol dehydrogenase (cytochrome c): JL101_008805.
  2-Octaprenyl-3-methyl-5-hydroxy-6-methoxy-1,4-benzoquinone <=> Ubiquinone-8. 2-Octaprenyl-3-methyl-5-hydroxy-6-methoxy-1,4-benzoquinone + S-Adenosyl-L-methionine <=> Ubiquinone-8 + S-Adenosyl-L-homocysteine (R05614, EC 2.1.1.64). Catalysed by 2-polyprenyl-6-hydroxyphenyl methylase / 3-demethylubiquinone-9 3-methyltransferase: ubiG.
  Chlorophyllide <=> Protochlorophyllide. Chlorophyllide + Oxidized ferredoxin + 2 ADP + 2 Orthophosphate <=> Protochlorophyllide + Reduced ferredoxin + 2 ATP + 2 H2O (R06282, EC 1.3.7.7). Catalysed by light-independent protochlorophyllide reductase subunit L: bchL (JL101_015190).
  Chlorophyllide <=> Chlorophyll a. Chlorophyllide + Phytyl diphosphate <=> Chlorophyll a + Diphosphate (R06284, EC 2.5.1.62). Catalysed by chlorophyll/bacteriochlorophyll a synthase: chlG (JL101_015390).
  Chlorophyllide b <=> Chlorophyll b. Chlorophyllide b + Phytyl diphosphate <=> Chlorophyll b + Diphosphate (R09067, EC 2.5.1.62). Catalysed by chlorophyll/bacteriochlorophyll a synthase: chlG.
  Chlorophyllide <=> 3-Vinylbacteriochlorophyllide a. Chlorophyllide + 2 Reduced ferredoxin + ATP + H2O + 2 H+ <=> 3-Vinylbacteriochlorophyllide a + 2 Oxidized ferredoxin + ADP + Orthophosphate (R09053, EC 1.3.7.15). Catalysed by 3,8-divinyl chlorophyllide a/chlorophyllide a reductase subunit Y: bchY (JL101_015290); 3,8-divinyl chlorophyllide a/chlorophyllide a reductase subunit Z: bchZ (JL101_015285).
  3-Vinylbacteriochlorophyllide a <=> 3-Hydroxyethylbacteriochlorophyllide a. 3-Vinylbacteriochlorophyllide a + H2O <=> 3-Hydroxyethylbacteriochlorophyllide a (R09054, EC 4.2.1.165). Catalysed by 3-vinyl bacteriochlorophyllide hydratase: bchF (JL101_015170).
  3-Hydroxyethylbacteriochlorophyllide a <=> Bacteriochlorophyllide a. 3-Hydroxyethylbacteriochlorophyllide a + NAD+ <=> Bacteriochlorophyllide a + NADH + H+ (R09055, EC 1.1.1.396). Catalysed by bacteriochlorophyllide a dehydrogenase: bchC (JL101_015300).
  Bacteriochlorophyllide a <=> Geranylgeranyl bacteriochlorophyllide a. Geranylgeranyl diphosphate + Bacteriochlorophyllide a <=> Geranylgeranyl bacteriochlorophyllide a + Diphosphate (R11514, EC 2.5.1.133). Catalysed by chlorophyll/bacteriochlorophyll a synthase: chlG.
  Chlorophyllide <=> 3-Hydroxyethylchlorophyllide a. Chlorophyllide + H2O <=> 3-Hydroxyethylchlorophyllide a (R09059, EC 4.2.1.165). Catalysed by 3-vinyl bacteriochlorophyllide hydratase: bchF.
  3-Hydroxyethylchlorophyllide a <=> 3-Hydroxyethylbacteriochlorophyllide a. 3-Hydroxyethylchlorophyllide a + 2 Reduced ferredoxin + ATP + H2O + 2 H+ <=> 3-Hydroxyethylbacteriochlorophyllide a + 2 Oxidized ferredoxin + ADP + Orthophosphate (R09060, EC 1.3.7.15). Catalysed by 3,8-divinyl chlorophyllide a/chlorophyllide a reductase subunit Y: bchY; 3,8-divinyl chlorophyllide a/chlorophyllide a reductase subunit Z: bchZ.
  Diplopterol <=> Squalene. Squalene + H2O <=> Diplopterol (R07323, EC 4.2.1.129). Catalysed by squalene-hopene/tetraprenyl-beta-curcumene cyclase: shc (JL101_005465).
  dTDP-6-deoxy-beta-L-talose <=> dTDP-L-rhamnose (R10279, EC 5.1.3.25). Catalysed by dTDP-L-rhamnose 4-epimerase: JL101_018805.
  meso-2,3-Butanediol <=> (R)-Acetoin. meso-2,3-Butanediol + NAD+ <=> (R)-Acetoin + NADH + H+ (R10505, EC 1.1.1.-). Catalysed by meso-butanediol dehydrogenase / (S,S)-butanediol dehydrogenase / diacetyl reductase: JL101_020450, JL101_032815; meso-butanediol dehydrogenase / (S,S)-butanediol dehydrogenase / diacetyl reductase: JL101_014795.
  UDP-glucose <=> D-Glucose 1-phosphate. UTP + D-Glucose 1-phosphate <=> Diphosphate + UDP-glucose (R00289, EC 2.7.7.9). Catalysed by UTP--glucose-1-phosphate uridylyltransferase: galU (JL101_018565).
  D-Fructose <=> D-Fructose 6-phosphate. ATP + D-Fructose <=> ADP + D-Fructose 6-phosphate (R00760, EC 2.7.1.4). Catalysed by fructokinase: JL101_009060, JL101_011460, JL101_028925.
  Sucrose <=> D-Fructose. Sucrose + H2O <=> D-Fructose + D-Glucose (R00801, EC 3.2.1.20). Catalysed by alpha-glucosidase: JL101_005515, JL101_018145, JL101_018455, JL101_034465.
  UDP-glucose <=> alpha,alpha'-Trehalose 6-phosphate. UDP-glucose + alpha-D-Glucose 6-phosphate <=> UDP + alpha,alpha'-Trehalose 6-phosphate (R02737, EC 2.4.1.15). Catalysed by trehalose 6-phosphate synthase: otsA (JL101_021330).
  alpha,alpha'-Trehalose 6-phosphate <=> alpha,alpha-Trehalose. alpha,alpha'-Trehalose 6-phosphate + H2O <=> alpha,alpha-Trehalose + Orthophosphate (R02778, EC 3.1.3.12). Catalysed by trehalose 6-phosphate phosphatase: otsB (JL101_021320).
  Prephytoene diphosphate <=> all-trans-Phytoene + Diphosphate (R07270, EC 2.5.1.32). Catalysed by 15-cis-phytoene synthase: JL101_015330.
  Enzyme N6-(dihydrolipoyl)lysine + NAD+ <=> Enzyme N6-(lipoyl)lysine + NADH + H+ (R07618, EC 1.8.1.4). Catalysed by dihydrolipoyl dehydrogenase: lpdA.

[Other genes on the map]
  ppdK (JL101_002455): pyruvate, phosphate dikinase [K01006; EC 2.7.9.1]
  JL101_028680: pyruvate, phosphate dikinase [K01006; EC 2.7.9.1]
  plsX (JL101_022730): phosphate acyltransferase [K03621; EC 2.3.1.274]
  aguB (JL101_009410): N-carbamoylputrescine amidase [K12251; EC 3.5.1.53]

[Modules complete in this genome]
  Valine/isoleucine biosynthesis, pyruvate => valine / 2-oxobutanoate => isoleucine (M00019)
  Cysteine biosynthesis, serine => cysteine (M00021)
  Shikimate pathway, phosphoenolpyruvate + erythrose-4P => chorismate (M00022)
  Tryptophan biosynthesis, chorismate => tryptophan (M00023)
  Histidine biosynthesis, PRPP => histidine (M00026)
  Glyoxylate cycle (M00012)
  Heme biosynthesis, plants and bacteria, glutamate => heme (M00121)
  Lycopene biosynthesis, geranylgeranyl-PP => lycopene (M00097)
  Trehalose biosynthesis, D-glucose-1P => trehalose (M00565)
  Leucine biosynthesis, 2-oxoisovalerate => 2-oxoisocaproate (M00432)
  dTDP-L-Rha biosynthesis, Glc-1P => dTDP-L-Rha (M00793)
  Spirilloxanthin biosynthesis, bacteria, lycopene => spirilloxanthin (M01039)

[Related pathways]
  Glycolysis / Gluconeogenesis; Citrate cycle (TCA cycle); Pentose phosphate pathway; Ascorbate and aldarate metabolism; Ubiquinone and other terpenoid-quinone biosynthesis; Arginine biosynthesis; Purine metabolism; Alanine, aspartate and glutamate metabolism; Glycine, serine and threonine metabolism; Monobactam biosynthesis; Cysteine and methionine metabolism; Valine, leucine and isoleucine degradation; Valine, leucine and isoleucine biosynthesis; Lysine biosynthesis; Penicillin and cephalosporin biosynthesis; Carbapenem biosynthesis; Histidine metabolism; Tryptophan metabolism; Phenylalanine, tyrosine and tryptophan biosynthesis; Novobiocin biosynthesis; Phosphonate and phosphinate metabolism; Cyanoamino acid metabolism; Starch and sucrose metabolism; Streptomycin biosynthesis; Polyketide sugar unit biosynthesis; Acarbose and validamycin biosynthesis; Glycerophospholipid metabolism; alpha-Linolenic acid metabolism; Glyoxylate and dicarboxylate metabolism; Butanoate metabolism; Riboflavin metabolism; Pantothenate and CoA biosynthesis; Porphyrin metabolism; Terpenoid backbone biosynthesis; Carotenoid biosynthesis; Sesquiterpenoid and triterpenoid biosynthesis; Biosynthesis of various plant secondary metabolites; Biosynthesis of siderophore group nonribosomal peptides; Biosynthesis of vancomycin group antibiotics
